Transport, Nuclear in Bacteroidales bacterium
Subsystem of Bacteroidales_Bacterium_REF_RAST.mdl (vicru93/Community-scale-metabolic-modelling-in-AD), a genome-scale metabolic model of Bacteroidales bacterium. It holds 3 reactions.
The model file names no subsystems; reactions are grouped by the subsystem or pathway that their identifiers have in BiGG, VMH, KEGG or MetaCyc, so a group may be only a fragment of its pathway.

- H2O [extracellular space] <-> H2O [cytosol]. H2Ot5, no gene assigned.
- CoA [extracellular space] -> CoA [cytosol]. CoA transporter, no gene assigned.
- 2-Oxoglutarate [extracellular space] + H+ [extracellular space] -> 2-Oxoglutarate [cytosol] + H+ [cytosol]. Transport of a-ketoglutarate, extracellular (EC 2.A.1.6.-), no gene assigned.